Folate biosynthesis in Enterococcus sp. 7L76
Subsystem of Path2Models BMID000000142804, a genome-scale metabolic model of Enterococcus sp. 7L76. It holds 19 reactions and 9 genes.
The model assigns no subsystems; reactions are grouped by the KEGG pathway of their KEGG reaction, so a group may be only a fragment of its pathway. Arrows are two-way because the pipeline did not curate directions.

1. dihydrofolate:NAD+ oxidoreductase (MNXR14999_i), EC 1.5.1.3
   H(+) + NADH(2-) + folate <-> dihydrofolate(2-) + NAD(+)  (intracellular)
   Genes: ENT_09680
   KEGG R02235

2. 5,6,7,8-tetrahydrofolate:NAD+ oxidoreductase (MNXR14705_i), EC 1.5.1.3
   H(+) + NADH(2-) + dihydrofolate(2-) <-> (6S)-5,6,7,8-tetrahydrofolate + NAD(+)  (intracellular)
   Genes: ENT_09680
   KEGG R00936

3. 5,6,7,8-tetrahydrofolate:NAD+ oxidoreductase (MNXR14706_i), EC 1.5.1.3
   2 H(+) + 2 NADH(2-) + folate <-> (6S)-5,6,7,8-tetrahydrofolate + 2 NAD(+)  (intracellular)
   Genes: ENT_09680
   KEGG R00937

4. 5,6,7,8-tetrahydrofolate:NADP+ oxidoreductase (MNXR1561_i), EC 1.5.1.3
   H(+) + dihydrofolate(2-) + NADPH <-> NADP(+) + (6S)-5,6,7,8-tetrahydrofolate  (intracellular)
   Genes: ENT_09680
   KEGG R00939

5. dihydrofolate:NADP+ oxidoreductase (MNXR2269_i), EC 1.5.1.3
   H(+) + NADPH + folate <-> dihydrofolate(2-) + NADP(+)  (intracellular)
   Genes: ENT_09680
   KEGG R02236

6. 7,8-dihydropteroate:L-glutamate ligase (ADP-forming) (MNXR32670_i), EC 6.3.2.12, 6.3.2.17
   H(+) + dihydrofolate(2-) + ADP + phosphate <-> ATP + L-glutamate + 7,8-dihydropteroate  (intracellular)
   Genes: ENT_26950
   KEGG R02237

7. 2-amino-4-hydroxy-6-hydroxymethyl-7,8-dihydropteridine-diphosphate:4-aminobenzoate 2-amino-4-hydroxydihydropteridine-6-methenyltransferase (MNXR55231_i), EC 2.5.1.15
   2-Amino-4-hydroxy-6-hydroxymethyl-7,8-dihydropteridine diphosphate + 4-aminobenzoate <-> diphosphate(3-) + 7,8-dihydropteroate  (intracellular)
   Genes: ENT_30070
   KEGG R03067

8. 2-amino-4-hydroxy-6-hydroxymethyl-7,8-dihydropteridine:4-aminobenzoate 2-amino-4-hydroxydihydropteridine-6-methenyltransferase (MNXR1587_i), EC 2.5.1.15
   H2O + 7,8-dihydropteroate <-> 4-aminobenzoate + 2-amino-6-(hydroxymethyl)-7,8-dihydropteridin-4-ol  (intracellular)
   Genes: ENT_30070
   KEGG R03066

9. ATP:2-amino-4-hydroxy-6-hydroxymethyl-7,8-dihydropteridine 6'-pyrophosphotransferase (MNXR55638_i), EC 2.7.6.3
   H(+) + 2-Amino-4-hydroxy-6-hydroxymethyl-7,8-dihydropteridine diphosphate + AMP <-> ATP + 2-amino-6-(hydroxymethyl)-7,8-dihydropteridin-4-ol  (intracellular)
   Genes: ENT_30100
   KEGG R03503

10. 2-amino-4-hydroxy-6-(D-erythro-1,2,3-trihydroxypropyl)-7,8-dihydropteridine glycolaldehyde-lyase (MNXR1567_i), EC 4.1.2.25
   7,8-dihydroneopterin <-> glycolaldehyde + 2-amino-6-(hydroxymethyl)-7,8-dihydropteridin-4-ol  (intracellular)
   Genes: ENT_30110
   KEGG R03504

11. GTP 8,9-lyase (cyclic pyranopterin monophosphate-forming) (MNXR61132_i), EC 4.1.99.18
   H2O + GTP <-> diphosphate(3-) + cyclic pyranopterin monophosphate hydrate  (intracellular)
   Genes: ENT_08470 or ENT_08480
   KEGG R09394

12. Tetrahydrofolyl-[Glu](n):L-glutamate gamma-ligase (ADP-forming) (MNXR36005_i), EC 6.3.2.17
   Tetrahydrofolyl-[Glu](n) + ATP + L-glutamate <-> Tetrahydrofolyl-[Glu](n) + ADP + phosphate  (intracellular)
   Genes: ENT_26950
   KEGG R04241

13. Tetrahydrofolate:L-glutamate gamma-ligase (ADP-forming) (MNXR55940_i), EC 6.3.2.17
   ATP + (6S)-5,6,7,8-tetrahydrofolate + L-glutamate <-> a tetrahydrofolate-glutamate + ADP + phosphate  (intracellular)
   Genes: ENT_26950
   KEGG R00942

14. 5,6,7,8-tetrahydrofolate:NADP+ oxidoreductase (MNXR14707_i), EC 1.5.1.3
   2 H(+) + 2 NADPH + folate <-> 2 NADP(+) + (6S)-5,6,7,8-tetrahydrofolate  (intracellular)
   Genes: ENT_09680
   KEGG R00940

15. 2-Amino-4-hydroxy-6-(erythro-1,2,3-trihydroxypropyl) dihydropteridine triphosphate hydrolase (MNXR59688_i), EC 3.5.4.16
   H(+) + H2O + 7,8-dihydroneopterin 3'-triphosphate(4-) <-> 2,5-Diamino-6-(5'-triphosphoryl-3',4'-trihydroxy-2'-oxopentyl)- amino-4-oxopyrimidine  (intracellular)
   Genes: ENT_30090
   KEGG R04639

16. 2,5-Diaminopyrimidine nucleoside triphosphate mutase (MNXR59765_i), EC 3.5.4.16
   H(+) + triaminopyrimidine triphosphate <-> 2,5-Diamino-6-(5'-triphosphoryl-3',4'-trihydroxy-2'-oxopentyl)- amino-4-oxopyrimidine  (intracellular)
   Genes: ENT_30090
   KEGG R05048

17. GTP 8,9-hydrolase (MNXR59148_i), EC 3.5.4.16
   H(+) + H2O + GTP <-> Formamidopyrimidine nucleoside triphosphate  (intracellular)
   Genes: ENT_30090
   KEGG R00428

18. formamidopyrimidine nucleoside triphosphate amidohydrolase (MNXR59764_i), EC 3.5.4.16
   H2O + Formamidopyrimidine nucleoside triphosphate <-> 2 H(+) + formate + triaminopyrimidine triphosphate  (intracellular)
   Genes: ENT_30090
   KEGG R05046

19. 2-Amino-4-hydroxy-6-(erythro-1,2,3-trihydroxypropyl) dihydropteridine triphosphate phosphohydrolase (alkaline optimum) (MNXR603_i), EC 3.1.3.1
   3 H2O + 7,8-dihydroneopterin 3'-triphosphate(4-) <-> 2 H(+) + 3 phosphate + 7,8-dihydroneopterin  (intracellular)
   Genes: ENT_27190
   KEGG R04620